Pathway: Novobiocin biosynthesis - Prochlorococcus marinus NATL2A
KEGG pathway pmn00401
Organism: Prochlorococcus marinus NATL2A (Prokaryotes > Bacteria > Cyanobacteriota > Prochlorococcus)
The steps and any description are KEGG's general ones. This genome's genes are matched to them by orthology.
Class: Metabolism > Biosynthesis of other secondary metabolites

Reactions
L-Tyrosine <=> 3-(4-Hydroxyphenyl)pyruvate. L-Tyrosine + 2-Oxoglutarate <=> 3-(4-Hydroxyphenyl)pyruvate + L-Glutamate (R00734, EC 2.6.1.1, 2.6.1.9). Catalysed by aspartate aminotransferase: PMN2A_0106; histidinol-phosphate aminotransferase: PMN2A_1553.
